Histidine metabolism in Dialister pneumosintes (metagenomic species pangenome msp_1193)
Subsystem of Gut microbiome atlas model msp_1193, a genome-scale metabolic model of Dialister pneumosintes (metagenomic species pangenome msp_1193). It holds 6 reactions.
The model file names no subsystems; reactions are grouped by the subsystem or pathway that their identifiers have in BiGG, VMH, KEGG or MetaCyc, so a group may be only a fragment of its pathway.

- ATP + beta-Alanine + L-Histidine -> PPi + AMP + Carnosine in the cytosol. L-Histidine:beta-alanine ligase (AMP-forming) (EC 6.3.2.11), no gene assigned.
- H2O + L-histidinol-phosphate -> Phosphate + H+ + L-Histidinol in the cytosol. L-Histidinol-phosphate phosphohydrolase (EC 3.1.3.15), no gene assigned.
- 2-Oxoglutarate + L-histidinol-phosphate <-> L-Glutamate + imidazole acetol-phosphate in the cytosol. 5-Amino-2-oxopentanoate:2-oxoglutarate aminotransferase (EC 2.6.1.9), no gene assigned.
- L-Glutamate + 5-Formiminotetrahydrofolate <-> Tetrahydrofolate + N-Formimino-L-glutamate in the cytosol. 5-Formiminotetrahydrofolate:L-glutamate N-formiminotransferase (EC 2.1.2.5), no gene assigned.
- ATP + beta-Alanine + 1-Methylhistidine -> PPi + AMP + Anserine in the cytosol. N(pai)-Methyl-L-histidine:beta-alanine ligase (AMP-forming) (EC 3.4.13.20, 6.3.2.11), no gene assigned.
- H2O + NAD + Imidazole acetaldehyde -> NADH + 2 H+ + 4-Imidazoleacetate in the cytosol. Imidazole acetaldehyde:NAD+ oxidoreductase (EC 1.2.1.3), no gene assigned.